SRR9220216.asm1 (Gibbons-Lab/2021_microbiome_course_data): Alternate Carbon and Nitrogen source, D Amino acids Metabolism
Organism: an organism or community that the file does not name
9 reactions and 2 genes.
The model file names no subsystems; reactions are grouped by the subsystem or pathway that their identifiers have in BiGG, VMH, KEGG or MetaCyc, so a group may be only a fragment of its pathway.

- FAD + H2O + D Valine + 2 H+ → 3-Methyl-2-oxobutanoate + FADH2 + Ammonium in the cytosol. D Amino acid dehydrogenase  val D, encoded by k141_20_21.
- D-Arginine + FAD + H2O → 2-Oxoarginine + FADH2 + Ammonium in the cytosol. D Amino acid dehydrogenase  arg D, encoded by k141_20_21.
- FAD + H2O + D-Ornithine → 5-Amino-2-oxopentanoate + FADH2 + Ammonium in the cytosol. D Amino acid dehydrogenase  orn D, encoded by k141_20_21.
- FAD + D-Proline → 1-Pyrroline-2-carboxylate + FADH2 in the cytosol. D Amino acid dehydrogenase  pro D, encoded by k141_20_21.
- 1-Pyrroline-2-carboxylate + 2 H+ + NADPH → NADP+ + L-Proline in the cytosol. Delta1 piperideine 2 carboxylate reductase, no gene assigned.
- FAD + H2O + D-Serine → FADH2 + Hydroxypyruvate + Ammonium in the cytosol. D Amino acid dehydrogenase  ser D, encoded by k141_20_21.
- L-Cysteine ⇌ D-Cysteine in the cytosol. Cysteine racemase, encoded by k141_85_20.
- L-Methionine ⇌ D-Methionine in the cytosol. Methionine racemase, encoded by k141_85_20.
- FAD + H2O + D-Methionine → 2-keto-4-methylthiobutyrate + FADH2 + Ammonium in the cytosol. D Amino acid dehydrogenase  D met, encoded by k141_20_21.